One subsystem of 455432.5 (emmamglass/ProbioticsAndWomensHealth), a genome-scale metabolic model of Nocardia terpenica: 5 reactions and 7 genes.
The model file names no subsystems; reactions are grouped by the subsystem or pathway that their identifiers have in BiGG, VMH, KEGG or MetaCyc, so a group may be only a fragment of its pathway.
Identifiers like ntp:CRH09_08670 are KEGG genes, often of other species, which seem to stand in for this genome's matching genes.

- 3,5,7,9,11,13,15-Heptaoxo-hexadecanoyl-[acp] <=> 7,9,12-Octaketide intermediate 1 in the cytosol. R09259, encoded by ntp:CRH09_08670 or ntp:CRH09_08680 or sld:T261_0020 or ntp:CRH09_08675.
- NADPH + H+ + 7,9,12-Octaketide intermediate 1 <=> 7,9,12-Octaketide intermediate 2 + NADP in the cytosol. R09262 (EC 1.1.1.-), encoded by ntp:CRH09_08635.
- 7,9,12-Octaketide intermediate 2 <=> 7,9,12-Octaketide intermediate 3 + 2 H2O in the cytosol. R09265 (EC 4.2.1.-), encoded by ntp:CRH09_08685 or ntp:CRH09_08655.
- 7,9,12-Decaketide intermediate 4 + NADPH + H+ <=> 7,9,12-Decaketide intermediate 5 + NADP in the cytosol. R09264 (EC 1.1.1.-), encoded by ntp:CRH09_08635.
- 7,9,12-Decaketide intermediate 1 + NADPH + H+ <=> 7,9,12-Decaketide intermediate 2 + NADP in the cytosol. R09263 (EC 1.1.1.-), encoded by ntp:CRH09_08635.

Genes: ntp:CRH09_08670, ntp:CRH09_08680, sld:T261_0020, ntp:CRH09_08675, ntp:CRH09_08685, ntp:CRH09_08655, ntp:CRH09_08635

Subsystem: Biosynthesis of type II polyketide backbone